AGORA 1.03 Faecalibacterium prausnitzii A2-165: Chondroitin sulfate degradation
Organism: Faecalibacterium prausnitzii A2-165
9 reactions.

1. Chondroitin sulfate lyase ABC, CS_A
   chondroitin sulfate A (GalNAc4S-GlcA) proteoglycan + 2 H2O → 2 Dimer GalNAc4S-GlcA + Not degradable product CSABCPASE_A/B, Gal4S-Gal-Xyl-L-Ser-protein  (extracellular space)

2. chondro-4-sulfatase
   Dimer GalNAc4S-GlcA + H2O → Dimer GalNAc-GlcA + H+ + sulfate  (extracellular space)

3. beta-glucuronidase/ chondroitinase
   Dimer GalNAc-GlcA + H2O → N-acetyl-D-galactosamine + D-glucuronate  (extracellular space)

4. Chondroitin sulfate lyase ABC, CS_B
   chondroitin sulfate B / dermatan sulfate (IdoA2S-GalNAc4S) proteoglycan + 2 H2O → Dimer GalNAc4S-GlcA + Not degradable product CSABCPASE_A/B, Gal4S-Gal-Xyl-L-Ser-protein + Dimer GalNAc4S-IdoA2S  (extracellular space)

5. chondro-4-sulfatase
   Dimer GalNAc4S-IdoA2S + H2O → Dimer GalNAc-IdoA2S + H+ + sulfate  (extracellular space)

6. Iduronate 2-sulfatase
   Dimer GalNAc-IdoA2S + H2O → Dimer GalNAc-IdoA + H+ + sulfate  (extracellular space)

7. L-iduronidase
   Dimer GalNAc-IdoA + H2O → N-acetyl-D-galactosamine + L-iduronate  (extracellular space)

8. Chondroitin sulfate lyase ABC, CS_C
   chondroitin sulfate C (GalNAc6S-GlcA) proteoglycan + 2 H2O → 2 Dimer GalNAc6S-GlcA + Not degradable product CSABCPASE_C, Gal6S-Gal-Xyl-L-Ser-protein  (extracellular space)

9. chondro-6-sulfatase
   Dimer GalNAc6S-GlcA + H2O → Dimer GalNAc-GlcA + H+ + sulfate  (extracellular space)